AGORA2 Salmonella enterica subsp enterica serovar Dublin str 3246: Galactose metabolism
Organism: Salmonella enterica subsp enterica serovar Dublin str 3246
9 reactions and 10 genes.

1. galactonate dehydratase, EC 4.2.1.6
   D-Galactonate -> 2-Dehydro-3-deoxy-D-galactonate + H2O  (cytosol)
   Genes: SD3246_RS25660

2. 2-dehydro-3-deoxygalactonokinase, EC 2.7.1.58
   2-Dehydro-3-deoxy-D-galactonate + ATP -> 2-Dehydro-3-deoxy-D-galactonate 6-phosphate + ADP + H+  (cytosol)
   Genes: SD3246_RS25670

3. 2-dehydro-3-deoxy-6-phosphogalactonate aldolase, EC 4.1.2.21
   2-Dehydro-3-deoxy-D-galactonate 6-phosphate <-> Glyceraldehyde 3-phosphate + Pyruvate  (cytosol)
   Genes: SD3246_RS25665

4. Galactokinase, EC 2.7.1.6
   ATP + D-Galactose -> ADP + D-galactopyranose 1-phosphate + H+  (cytosol)
   Genes: SD3246_RS11565

5. Galactose-1-Phosphate Uridylyltransferase, EC 2.7.7.10, 2.7.7.64
   D-galactopyranose 1-phosphate + H+ + UTP <-> Diphosphate + UDP-D-galactose(2-)  (cytosol)
   Genes: SD3246_RS11570

6. UDPglucose 4-Epimerase, EC 5.1.3.2
   UDPglucose <-> UDP-D-galactose(2-)  (cytosol)
   Genes: SD3246_RS11575 or SD3246_RS18030

7. UDPglucose-Hexose-1-Phosphate Uridylyltransferase, EC 2.7.7.12
   D-galactopyranose 1-phosphate + UDPglucose <-> D-Glucose 1-phosphate + UDP-D-galactose(2-)  (cytosol)

8. UTP-Glucose-1-Phosphate Uridylyltransferase, EC 2.7.7.9
   D-Glucose 1-phosphate + H+ + UTP <-> Diphosphate + UDPglucose  (cytosol)
   Genes: SD3246_RS14450 or SD3246_RS18075

9. Galactitol-1-phosphate dehydrogenase, EC 1.1.1.251
   Galactitol 1-phosphate + NAD+ <-> H+ + NADH + D-Tagatose 6-phosphate  (cytosol)
   Genes: SD3246_RS06950